# Phospholipid Biosynthesis CL(14:1(9Z)/16:1(9Z)/20:1(11Z)/22:1(9Z)) (PW760522)

Organism: Escherichia coli
Category: Metabolic

## Summary
Phospholipids are membrane components in E. coli. The major phospholipids of E. coli are phosphatidylethanolamine, phosphatidylglycerol and cardiolipin. All phospholipids contain sn-glycerol-3-phosphate esterified with fatty acids at the sn-1 and sn-2 positions. The reaction starts from a glycerone phosphate (dihydroxyacetone phosphate) produced in glycolysis. The glycerone phosphate is transformed to a sn-glycerol 3-phosphate (glycerol 3 phosphate) by NADPH driven glycerol-3-phosphate dehydrogenase. Sn-glycerol 3-phosphate is transformed to a 1-acyl-sn-glycerol 3-phosphate(1-oleyl-2-lyso-phosphatidate , 1-palmitoylglycerol 3-phosphate , 1-stearoyl-sn-glycerol 3-phosphate). This can be achieve by a sn-glycerol-3-phosphate 1-0-acyltransferase that interacts either with a long-chain acyl-CoA or with an acyl-[acp]. The 1-acyl-sn-glycerol 3-phosphate is transformed into a 1,2-diacyl-sn-glycerol 3-phosphate through a 1-acylglycerol-3-phosphate O-acyltransferase. This compound is then converted into a CPD-diacylglycerol through a CTP (phosphatidate cytididyltransferase. CPD-diacylglycerol can be transformed either to a L-1-phosphatidylserine or a L-1-phosphatidylglycerol-phosphate through a phosphatidylserine synthase or a phosphatidylglycerophosphate synthase respectively. The L-1-phosphatidylserine transforms into L-1-phosphatidylethanolamine through a phosphatidylserine decarboxylase, o the other hand L-1-phosphatidylglycerol-phosphate gets transformed into a L-1-phosphatidyl-glycerol through a phosphatidylglycerophosphatase. These 2 products combines produce a cardiolipin and a ethanolamine. The L-1 phosphatidyl-glycerol can also interact with cardiolipin synthase resulting in a glycerol and a cardiolipin.

## References
PMID 26443744